One subsystem of EMBL GEMs bacterium LF 3, a genome-scale metabolic model of bacterium LF 3: 55 reactions and 43 genes.
The model file names no subsystems; reactions are grouped by the subsystem or pathway that their identifiers have in BiGG, VMH, KEGG or MetaCyc, so a group may be only a fragment of its pathway.

reaction | equation | compartment | EC | gene rule | PMID
4-aminobenzoate synthase | 4-amino-4-deoxychorismate => 4-Aminobenzoate + H+ + Pyruvate | cytosol | 4.1.3.38 | WP_032091365.1 | -
1-deoxy-D-xylulose 5-phosphate synthase | Glyceraldehyde 3-phosphate + H+ + Pyruvate => CO2 + 1-deoxy-D-xylulose 5-phosphate | cytosol | 2.2.1.7 | WP_032090065.1 | -
1-deoxy-D-xylulose reductoisomerase | 1-deoxy-D-xylulose 5-phosphate + H+ + NADPH => 2-C-methyl-D-erythritol 4-phosphate + NADP+ | cytosol | 1.1.1.267 | WP_032090090.1 | -
2-C-methyl-D-erythritol 4-phosphate cytidylyltransferase | 2-C-methyl-D-erythritol 4-phosphate + CTP + H+ => 4-(cytidine 5'-diphospho)-2-C-methyl-D-erythritol + Diphosphate | cytosol | 2.7.7.60 | WP_032091009.1 | -
4-(cytidine 5'-diphospho)-2-C-methyl-D-erythritol kinase | 4-(cytidine 5'-diphospho)-2-C-methyl-D-erythritol + ATP => 2-phospho-4-(cytidine 5'-diphospho)-2-C-methyl-D-erythritol + ADP + H+ | cytosol | 2.7.1.148 | WP_022001674.1 | -
2-C-methyl-D-erythritol 2,4-cyclodiphosphate synthase | 2-phospho-4-(cytidine 5'-diphospho)-2-C-methyl-D-erythritol => 2-C-methyl-D-erythritol 2,4-cyclodiphosphate + CMP | cytosol | 4.6.1.12 | WP_032090770.1 | -
2C-methyl-D-erythritol 2,4 cyclodiphosphate dehydratase | 2-C-methyl-D-erythritol 2,4-cyclodiphosphate + NADH => 1-hydroxy-2-methyl-2-(E)-butenyl 4-diphosphate + H2O + NAD+ | cytosol | - | WP_032090364.1 | -
1-hydroxy-2-methyl-2-(E)-butenyl 4-diphosphate reductase (dmpp) | H+ + 1-hydroxy-2-methyl-2-(E)-butenyl 4-diphosphate + NADH => Dimethylallyl diphosphate + H2O + NAD+ | cytosol | 1.17.1.2 | WP_032090371.1 or WP_032090511.1 | -
Dimethylallyltranstransferase | Dimethylallyl diphosphate + Isopentenyl diphosphate => Geranyl diphosphate + Diphosphate | cytosol | 2.5.1.1 | WP_032090066.1 | -
Geranyltranstransferase | Geranyl diphosphate + Isopentenyl diphosphate => Farnesyl diphosphate + Diphosphate | cytosol | 2.5.1.10 | WP_032090066.1 | -
Octaprenyl pyrophosphate synthase | Farnesyl diphosphate + 5 Isopentenyl diphosphate => All-trans-Octaprenyl diphosphate + 5 Diphosphate | cytosol | 2.5.1.90 | - | -
1,4-dihydroxy-2-naphthoate octaprenyltransferase | 1,4-Dihydroxy-2-naphthoate + All-trans-Octaprenyl diphosphate => 2-Demethylmenaquinone 8 + CO2 + H+ + Diphosphate | cytosol | - | - | -
S-adenosylmethione:2-demethylmenaquinone methyltransferase | 2-Demethylmenaquinone 8 + S-Adenosyl-L-methionine => S-Adenosyl-L-homocysteine + H+ + Menaquinone 8 | cytosol | - | - | -
Isopentenyl-diphosphate D-isomerase | Isopentenyl diphosphate <=> Dimethylallyl diphosphate | cytosol | 5.3.3.2 | WP_032089640.1 | -
1-hydroxy-2-methyl-2-(E)-butenyl 4-diphosphate reductase (ipdp) | H+ + 1-hydroxy-2-methyl-2-(E)-butenyl 4-diphosphate + NADH => H2O + Isopentenyl diphosphate + NAD+ | cytosol | 1.17.1.2 | WP_032090371.1 or WP_032090511.1 | -
L-aspartate oxidase | L-Aspartate + O2 => H+ + Hydrogen peroxide + Iminoaspartate | cytosol | 1.4.3.16 | - | -
Quinolinate synthase | Dihydroxyacetone phosphate + Iminoaspartate => 2 H2O + Phosphate + Quinolinate | cytosol | 2.5.1.72 | WP_032090412.1 | -
Nicotinate-nucleotide diphosphorylase (carboxylating) | 2 H+ + 5-Phospho-alpha-D-ribose 1-diphosphate + Quinolinate => CO2 + Nicotinate D-ribonucleotide + Diphosphate | cytosol | 2.4.2.19 | - | -
Biotin synthase | Dethiobiotin + 2 Sulfur <=> Biotin + Hydrogen sulfide | cytosol | 2.8.1.6 | - | -
Dihydrofolate reductase | 7,8-Dihydrofolate + H+ + NADPH <=> NADP+ + 5,6,7,8-Tetrahydrofolate | cytosol | 1.5.1.3 | WP_002322211.1 or WP_032091680.1 | -
Glutathione oxidoreductase | Oxidized glutathione + H+ + NADPH <=> 2 Reduced glutathione + NADP+ | cytosol | 1.8.1.7 | - | -
GTP diphosphokinase | ATP + GTP => AMP + Guanosine 3'-diphosphate 5'-triphosphate + H+ | cytosol | 2.7.6.5 | WP_032090161.1 or WP_032091321.1 | -
Guanosine 3'-diphosphate 5'-triphosphate 3'-diphosphatase | Guanosine 3'-diphosphate 5'-triphosphate + H2O => GTP + Diphosphate | cytosol | 3.1.7.2 | - | -
Hydroxyethylthiazole kinase | 4-Methyl-5-(2-hydroxyethyl)-thiazole + ATP => 4-Methyl-5-(2-phosphoethyl)-thiazole + ADP + H+ | cytosol | 2.7.1.50 | WP_032090642.1 | -
Thiamine-phosphate diphosphorylase | 2-Methyl-4-amino-5-hydroxymethylpyrimidine diphosphate + 4-Methyl-5-(2-phosphoethyl)-thiazole + H+ => Diphosphate + Thiamin monophosphate | cytosol | 2.5.1.3 | WP_081918871.1 | -
Thiamine-phosphate kinase | ATP + Thiamin monophosphate => ADP + Thiamine diphosphate | cytosol | 2.7.4.16 | - | -
Acidphosphatase | 2 H2O + Thiamine diphosphate => H+ + 2 Phosphate + Thiamin | cytosol | 3.1.3.2 | - | -
Hydroxymethylpyrimidine kinase (ATP) | 4-Amino-5-hydroxymethyl-2-methylpyrimidine + ATP => 4-Amino-2-methyl-5-phosphomethylpyrimidine + ADP + H+ | cytosol | 2.7.1.49 | WP_032091640.1 or WP_081918871.1 | -
Phosphomethylpyrimidine kinase | 4-Amino-2-methyl-5-phosphomethylpyrimidine + ATP => 2-Methyl-4-amino-5-hydroxymethylpyrimidine diphosphate + ADP | cytosol | 2.7.4.7 | WP_032091640.1 or WP_081918871.1 | -
2-Methyl-4-amino-5-hydroxymethylpyrimidine diphosphatase | 2-Methyl-4-amino-5-hydroxymethylpyrimidine diphosphate + H2O => 4-Amino-2-methyl-5-phosphomethylpyrimidine + H+ + Phosphate | cytosol | - | WP_032090373.1 or WP_032090774.1 | -
3-methyl-2-oxobutanoate hydroxymethyltransferase | 3-Methyl-2-oxobutanoate + H2O + 5,10-Methylenetetrahydrofolate => 2-Dehydropantoate + 5,6,7,8-Tetrahydrofolate | cytosol | 2.1.2.11 | - | -
2-dehydropantoate 2-reductase | 2-Dehydropantoate + H+ + NADPH => NADP+ + (R)-Pantoate | cytosol | 1.1.1.169 | WP_032089415.1 or WP_032090376.1 | -
Pantothenate synthase | Beta-Alanine + ATP + (R)-Pantoate => AMP + H+ + (R)-Pantothenate + Diphosphate | cytosol | 6.3.2.1 | - | -
Pantothenate kinase | ATP + (R)-Pantothenate => D-4'-Phosphopantothenate + ADP + H+ | cytosol | 2.7.1.33 | WP_022001126.1 or WP_032090027.1 | -
Phosphopantothenate-cysteine ligase | D-4'-Phosphopantothenate + CTP + L-Cysteine => N-((R)-4-Phosphopantothenoyl)-L-cysteine + CMP + H+ + Diphosphate | cytosol | 6.3.2.5 | WP_032090028.1 | -
Phosphopantothenoylcysteine decarboxylase | N-((R)-4-Phosphopantothenoyl)-L-cysteine + H+ => CO2 + Pantetheine 4'-phosphate | cytosol | 4.1.1.36 | WP_032090028.1 | -
Pantetheine-phosphate adenylyltransferase | ATP + H+ + Pantetheine 4'-phosphate => Dephospho-CoA + Diphosphate | cytosol | 2.7.7.3 | WP_022002915.1 | -
Dephospho-CoA kinase | ATP + Dephospho-CoA => ADP + CoA + H+ | cytosol | 2.7.1.24 | WP_032090562.1 | -
NAD diphosphatase | H2O + NAD+ => AMP + 2 H+ + NMN | cytosol | 3.6.1.9 | WP_032090435.1 or WP_032090976.1 | -
Nicotinamide-nucleotide adenylyltransferase | ATP + H+ + NMN => NAD+ + Diphosphate | cytosol | 2.7.7.18 | WP_032090047.1 | -
NAD kinase | ATP + NAD+ => ADP + H+ + NADP+ | cytosol | 2.7.1.23 | WP_032089494.1 | -
NADP phosphatase | H2O + NADP+ => NAD+ + Phosphate | cytosol | 3.1.3.- | - | -
NAD synthase (nh3) | ATP + Deamino-NAD+ + Ammonium => AMP + H+ + NAD+ + Diphosphate | cytosol | 6.3.1.5 | WP_032089971.1 or WP_032090505.1 | -
Nicotinamidase | H2O + Nicotinamide => Nicotinate + Ammonium | cytosol | 3.5.1.19 | WP_032090023.1 | -
Naphthoate synthase | O-Succinylbenzoyl-CoA => CoA + 1,4-Dihydroxy-2-naphthoate | cytosol | 4.1.3.36 | - | -
Riboflavin kinase | ATP + Riboflavin => ADP + FMN + H+ | cytosol | 2.7.1.26 | WP_022001149.1 or WP_081918923.1 | -
FMN adenylyltransferase | ATP + FMN + H+ => FAD + Diphosphate | cytosol | 2.7.7.2 | WP_081918923.1 | -
FMN reductase | FMN + H+ + NADH => Reduced FMN + NAD+ | cytosol | 1.5.1.42 | WP_032089539.1 | -
4-Hydroxy-L-threonine kinase | 4-Hydroxy-L-threonine + ATP => ADP + H+ + O-Phospho-4-hydroxy-L-threonine | cytosol | 2.7.1 | - | -
4-Hydroxy-L-threonine synthase | H2O + O-Phospho-4-hydroxy-L-threonine => 4-Hydroxy-L-threonine + Phosphate | cytosol | 4.2.3.1 | WP_032090823.1 | -
5'-deoxyadenosine nuclosidase | 5'-Deoxyadenosine + H2O => 5'-deoxyribose + Adenine | cytosol | - | WP_032090050.1 | -
Biotin synthase | [2Fe-2S] iron-sulfur cluster + S-Adenosyl-L-methionine + Dethiobiotin => [2Fe-1S] desulfurated iron-sulfur cluster + Biotin + 5'-Deoxyadenosine + H+ + L-Methionine | cytosol | - | - | -
ISC [2Fe-2S] regeneration | [2Fe-1S] desulfurated iron-sulfur cluster + IscS with bound sulfur + IscU scaffold protein => 4 H+ + IscS sulfur acceptor protein + IscU with bound [2Fe-2S] cluster | cytosol | - | (WP_032090114.1 and WP_032091417.1) or (WP_032090114.1 and WP_032091421.1) | -
ISC Cysteine desulfuration | L-Cysteine + IscS sulfur acceptor protein => L-Alanine + IscS with bound sulfur | cytosol | - | WP_032090114.1 | -
ISC [2Fe-2S] Transfer | 4 H+ + IscU with bound [2Fe-2S] cluster => [2Fe-2S] iron-sulfur cluster + IscU scaffold protein | cytosol | - | WP_032090114.1 and WP_032091417.1 | -

Genes: WP_032090373.1, WP_032090774.1, WP_032090823.1, WP_032090050.1, WP_032091365.1, WP_022001674.1, WP_002322211.1, WP_032091680.1, WP_032090066.1, WP_032090371.1, WP_032090511.1, WP_032090562.1, WP_032089415.1, WP_032090376.1, WP_032090090.1, WP_032090065.1, WP_081918923.1, WP_032089539.1, WP_032090161.1, WP_032091321.1, WP_032090642.1, WP_032091640.1, WP_081918871.1, WP_032090114.1, WP_032091417.1, WP_032091421.1, WP_032089640.1, WP_032090364.1, WP_032090770.1, WP_032091009.1, WP_032090435.1, WP_032090976.1, WP_032089494.1, WP_032089971.1, WP_032090505.1, WP_032090047.1, WP_032090023.1, WP_022001126.1, WP_032090027.1, WP_032090028.1, WP_022002915.1, WP_032090412.1, WP_022001149.1

Subsystem: Cofactor and Prosthetic Group Biosynthesis